Retinol metabolism in Acidovorax avenae (strain ATCC 19860 / DSM 7227 / JCM 20985 / NCPPB 1011)
Subsystem of Path2Models BMID000000141860, a genome-scale metabolic model of Acidovorax avenae (strain ATCC 19860 / DSM 7227 / JCM 20985 / NCPPB 1011). It holds 2 reactions and 2 genes.
The model assigns no subsystems; reactions are grouped by the KEGG pathway of their KEGG reaction, so a group may be only a fragment of its pathway. Arrows are two-way because the pipeline did not curate directions.

reaction | equation | compartment | EC | gene rule | PMID
MNXR4592_i: retinol:NAD+ oxidoreductase | H(+) + NADH(2-) + retinal <=> all-trans-retinol + NAD(+) | intracellular | 1.1.1.1, 1.1.1.105 | adhP or ACAV_RS14615 | -
MNXR4593_i: retinol: NADP+ oxidoreductase | H(+) + retinal + NADPH <=> all-trans-retinol + NADP(+) | intracellular | 1.1.1.-, 1.1.1.105, 1.1.1.300 | adhP or ACAV_RS14615 | -